Organism: Bos taurus
Category: Metabolite Pathway / Metabolic
Propagated by homology from SMP0024462

Summary
A triglyceride (TG, triacylglycerol, TAG, or triacylglyceride) is an ester derived from glycerol and three fatty acids. Triglycerides are the main constituents of body fat in humans and other animals, as well as vegetable fat. They are also present in the blood to enable the bidirectional transference of adipose fat and blood glucose from the liver, and are a major component of human skin oils. (Wikipedia) De novo biosynthesis of triglycerides is also known as the phosphatidic acid pathway, and it is mainly associated with the liver and adipose tissue. All membrane-localized enzymes are coloured dark green in the image. First, dihydroxyacetone phosphate (or glycerone phosphate) from glycolysis is used by the cytosolic enzyme glycerol-3-phosphate dehydrogenase [NAD(+)] to synthesize sn-glycerol 3-phosphate. Second, the mitochondrial outer membrane enzyme glycerol-3-phosphate acyltransferase esterifies an acyl-group to the sn-1 position of sn-glycerol 3-phosphate to form 1-acyl-sn-glycerol 3-phosphate (lysophosphatidic acid or LPA). The next three steps are localized to the endoplasmic reticulum membrane. The enzyme 1-acyl-sn-glycerol-3-phosphate acyltransferase converts LPA into phosphatidic acid (1,2-diacyl-sn-glycerol 3-phosphate) by esterifying an acyl-group to the sn-2 position of the glycerol backbone. Next, magnesium-dependent phosphatidate phosphatase catalyzes the conversion of phosphatidic acid into diacylglycerol. Last, the enzyme diacylglycerol O-acyltransferase synthesizes triacylglycerol from diacylglycerol and a fatty acyl-CoA.

Proteins
Glycerol-3-phosphate dehydrogenase [NAD(+)], cytoplasmic (GPD1, Q5EA88)

Metabolites
Coenzyme A; DG(18:3(6Z,9Z,12Z)/18:0/0:0); Dihydroxyacetone phosphate; Glycerol 3-phosphate; Hydrogen Ion; LysoPA(18:3(6Z,9Z,12Z)/0:0); NAD; NADH; PA(18:3(6Z,9Z,12Z)/18:0); Phosphate; Stearoyl-CoA; TG(18:3(6Z,9Z,12Z)/18:0/18:3(9Z,12Z,15Z)); Water; α-Linolenoyl-CoA; γ-Linolenoyl-CoA

Reactions among these elements
1. Dihydroxyacetone phosphate + NADH => Glycerol 3-phosphate + NAD; catalyst: Glycerol-3-phosphate dehydrogenase [NAD(+)], cytoplasmic (GPD1)
2. γ-Linolenoyl-CoA + Glycerol 3-phosphate => Coenzyme A + LysoPA(18:3(6Z,9Z,12Z)/0:0); catalyst: Glycerol-3-phosphate acyltransferase (GNPAT)
3. LysoPA(18:3(6Z,9Z,12Z)/0:0) + Stearoyl-CoA => Coenzyme A + PA(18:3(6Z,9Z,12Z)/18:0); catalyst: 1-Acyl-sn-glycerol-3-phosphate acyltransferase
4. PA(18:3(6Z,9Z,12Z)/18:0) + Water => DG(18:3(6Z,9Z,12Z)/18:0/0:0) + Phosphate; catalyst: Phosphatidate phosphatase
5. DG(18:3(6Z,9Z,12Z)/18:0/0:0) + α-Linolenoyl-CoA => TG(18:3(6Z,9Z,12Z)/18:0/18:3(9Z,12Z,15Z)) + Coenzyme A; catalyst: Diacylglycerol O-acyltransferase

References
PMID 16305752, PMID 16276094, PMID 11860120, PMID 19393038, PMID 11827942, PMID 12077321

Pathway: De Novo Triacylglycerol Biosynthesis TG(18:3(6Z,9Z,12Z)/18:0/18:3(9Z,12Z,15Z)) (SMP0156862)